One subsystem of Path2Models BMID000000142012, a genome-scale metabolic model of Paenibacillus sp. (strain JDR-2): 1 reaction and 2 genes.
The model assigns no subsystems; reactions are grouped by the KEGG pathway of their KEGG reaction, so a group may be only a fragment of its pathway. Arrows are two-way because the pipeline did not curate directions.

reaction | equation | compartment | EC | gene rule | PMID
R08034 | 2,4-Diamino-6-nitrotoluene ⇌ 2,4-Diamino-6-hydroxylaminotoluene | intracellular | 1.12.7.2, 1.12.99.6, 1.2.7.1, 1.2.7.4, 1.2.99.2, 2.1.1.245 | Pjdr2_3317 or Pjdr2_3319 | -

Subsystem: Nitrotoluene degradation